Retinol metabolism in Lacticaseibacillus rhamnosus
Subsystem of Lactobacillus rhamnosus strain Pen (Tjmoutinho/Lactobacillus), a genome-scale metabolic model of Lacticaseibacillus rhamnosus. It holds 4 reactions and 3 genes.
The model file names no subsystems; reactions are grouped by the subsystem or pathway that their identifiers have in BiGG, VMH, KEGG or MetaCyc, so a group may be only a fragment of its pathway.

- Palmitoyl-CoA + Retinol ⇌ CoA + Retinol palmitate in the cytosol. Palmitoyl-CoA:retinol O-acyltransferase (EC 2.3.1.76), encoded by 47715_._277_._peg_._2149.
- Retinol + Acyl-CoA ⇌ CoA + H+ + Retinyl ester in the cytosol. Acyl-CoA:retinol O-acyltransferase (EC 2.3.1.76), encoded by 47715_._277_._peg_._2149.
- NAD + Retinol ⇌ NADH + H+ + Retinal in the cytosol. Retinol:NAD+ oxidoreductase (EC 1.1.1.1, 1.1.1.105), encoded by 47715_._277_._peg_._2406 or 47715_._277_._peg_._418.
- Palmitoyl-CoA + 11-cis-Retinol ⇌ CoA + 11-cis-Retinyl palmitate in the cytosol. Palmitoyl-CoA:retinol O-acyltransferase (EC 2.3.1.76), encoded by 47715_._277_._peg_._2149.

Genes: 47715_._277_._peg_._2149, 47715_._277_._peg_._2406, 47715_._277_._peg_._418